Thiamine metabolism in Finegoldia magna
Subsystem of 1260.177 (emmamglass/Bacterial_Pathogens_GENRE_Database), a genome-scale metabolic model of Finegoldia magna. It holds 8 reactions and 9 genes.
The model file names no subsystems; reactions are grouped by the subsystem or pathway that their identifiers have in BiGG, VMH, KEGG or MetaCyc, so a group may be only a fragment of its pathway.
Identifiers like fma:FMG_1428 are KEGG genes, often of other species, which seem to stand in for this genome's matching genes.

reaction | equation | compartment | EC | gene rule | PMID
rxn02485_c: rxn02485 | Toxopyrimidine => AIR | cytosol | - | fma:FMG_1428 | -
rxn28046_c: Hydroxymethylpyrimidine Kinase (Phosphorylating) | ATP + Toxopyrimidine <=> ADP + H+ + 4-Amino-5-phosphomethyl-2-methylpyrimidine | cytosol | 2.7.1.49 | fma:FMG_0202 | -
rxn28109_c: Hydroxymethylpyrimidine Phosphokinase | 4-Amino-5-phosphomethyl-2-methylpyrimidine + ATP <=> ADP + 4-Amino-2-methyl-5-diphosphomethylpyrimidine | cytosol | 2.7.4.7 | fma:FMG_0202 | -
rxn29006_c: Tmp-Ppase | 4-Methyl-5--2-phosphoethyl-thiazole + 4-Amino-2-methyl-5-diphosphomethylpyrimidine + H+ <=> PPi + Thiamine phosphate | cytosol | 2.5.1.3 | fma:FMG_0378 or fma:FMG_0203 | -
rxn33098_c: Rxnqt-4191.D | Thiamine phosphate + H2O => Thiamin + Phosphate + H+ | cytosol | 3.1.3.-, 3.1.3.100, 3.1.3.2 | psuu:Psuf_007680 or fma:FMG_0668 | -
rxn32226_c: Thiamine Pyrophosphokinase | ATP + Thiamin <=> AMP + TPP + H+ | cytosol | 2.7.6.2 | fma:FMG_0671 | -
rxn31790_c: Thiamin Diphosphate Phosphohydrolase | TPP + H2O <=> Phosphate + H+ + Thiamine phosphate | cytosol | 3.6.1.15 | psuu:Psuf_007680 or fma:FMG_0668 | -
rxn31983_c: Hydroxyethylthiazole Kinase | 4-Methyl-5--2-hydroxyethyl-thiazole + ATP <=> ADP + H+ + 4-Methyl-5--2-phosphoethyl-thiazole | cytosol | 2.7.1.50 | fma:FMG_0377 or mls:MSLAZ_1701 | -

Genes: psuu:Psuf_007680, fma:FMG_0668, fma:FMG_0378, fma:FMG_0203, fma:FMG_1428, fma:FMG_0671, fma:FMG_0202, fma:FMG_0377, mls:MSLAZ_1701